Methane metabolism in Corynebacterium efficiens YS-314
Subsystem of KBase model GCF_000011305.1, a genome-scale metabolic model of Corynebacterium efficiens YS-314. It holds 3 reactions and 3 genes.
The model file names no subsystems; reactions are grouped by the subsystem or pathway that their identifiers have in BiGG, VMH, KEGG or MetaCyc, so a group may be only a fragment of its pathway.

- ATP + D-fructose-6-phosphate ⇌ ADP + H+ + D-fructose-1,6-bisphosphate in the cytosol. ATP:D-fructose-6-phosphate 1-phosphotransferase (EC 2.7.1.11), encoded by CE_RS06765.
- H2O + D-fructose-1,6-bisphosphate → Phosphate + D-fructose-6-phosphate in the cytosol. D-Fructose-1,6-bisphosphate 1-phosphohydrolase (EC 3.1.3.11), encoded by CE_RS05475.
- D-fructose-1,6-bisphosphate ⇌ Glycerone-phosphate + Glyceraldehyde3-phosphate in the cytosol. D-fructose-1,6-bisphosphate D-glyceraldehyde-3-phosphate-lyase (glycerone-phosphate-forming) (EC 4.1.2.13), encoded by CE_RS12880.